IAI1 (AuReMe/MeneVal): fructoselysine and psicoselysine degradation
Organism: an organism or community that the file does not name
3 reactions and 3 genes.

1. fructoselysine 3-epimerase (RXN0-4841)
   N6-(D-fructosyl)-L-lysine ⇌ N6-(D-psicosyl)-L-lysine  (cytosol)
   Genes: ECIAI1_3511

2. fructoselysine 6-kinase (RXN0-962)
   ATP + N6-(D-fructosyl)-L-lysine → ADP + N6-(6-phospho-D-fructosyl)-L-lysine + H+  (cytosol)
   Genes: ECIAI1_3512

3. fructoselysine-6-P-deglycase (RXN0-963)
   N6-(6-phospho-D-fructosyl)-L-lysine + H2O → β-D-glucose 6-phosphate + L-lysine  (cytosol)
   Genes: ECIAI1_3510